Folate biosynthesis in Eubacterium sp. 14-2
Subsystem of 1235790.0 (lanl/friendlyNets), a genome-scale metabolic model of Eubacterium sp. 14-2. It holds 10 reactions and 7 genes.
The model file names no subsystems; reactions are grouped by the subsystem or pathway that their identifiers have in BiGG, VMH, KEGG or MetaCyc, so a group may be only a fragment of its pathway.

1. ATP:2-amino-4-hydroxy-6-hydroxymethyl-7,8-dihydropteridine 6'-pyrophosphotransferase (rxn02503_c0), EC 2.7.6.3
   6-hydroxymethyl dihydropterin + ATP => AMP + H+ + 2-Amino-4-hydroxy-6-hydroxymethyl-7-8-dihydropteridinediphosphate  (cytosol)
   Genes: EOT27126.1

2. 2-amino-4-hydroxy-6-hydroxymethyl-7,8-dihydropteridine-diphosphate:4-aminobenzoate 2-amino-4-hydroxydihydropteridine-6-methenyltransferase (rxn02201_c0), EC 2.5.1.15
   ABEE + 2-Amino-4-hydroxy-6-hydroxymethyl-7-8-dihydropteridinediphosphate => PPi + H+ + Dihydropteroate  (cytosol)
   Genes: EOT27126.1 or EOT27125.1

3. 2-amino-4-hydroxy-6-hydroxymethyl-7,8-dihydropteridine:4-aminobenzoate 2-amino-4-hydroxydihydropteridine-6-methenyltransferase (rxn02200_c0), EC 2.5.1.15
   ABEE + 6-hydroxymethyl dihydropterin <=> H2O + Dihydropteroate  (cytosol)
   Genes: EOT27126.1 or EOT27125.1

4. 7,8-dihydropteroate:L-glutamate ligase (ADP-forming) (rxn01603_c0), EC 6.3.2.12, 6.3.2.17
   ATP + L-Glutamate + Dihydropteroate => ADP + Phosphate + H+ + Dihydrofolate  (cytosol)
   Genes: (EOT27123.1 or EOT24628.1) and (EOT27123.1 or EOT24628.1)

5. GTP 8,9-hydrolase (rxn00302_c0), EC 3.5.4.16
   H2O + GTP => Formamidopyrimidine nucleoside triphosphate  (cytosol)
   Genes: EOT27124.1

6. formamidopyrimidine nucleoside triphosphate amidohydrolase (rxn03419_c0), EC 3.5.4.16
   Formamidopyrimidine nucleoside triphosphate + H2O <=> 2,5-Diaminopyrimidine nucleoside triphosphate + Formate + H+  (cytosol)
   Genes: EOT27124.1

7. 2,5-Diaminopyrimidine nucleoside triphosphate mutase (rxn03421_c0), EC 3.5.4.16
   2,5-Diaminopyrimidine nucleoside triphosphate <=> 2,5-Diamino-6-(5'-triphosphoryl-3',4'-trihydroxy-2'-oxopentyl)- amino-4-oxopyrimidine  (cytosol)
   Genes: EOT27124.1

8. 2-Amino-4-hydroxy-6-(erythro-1,2,3-trihydroxypropyl) dihydropteridine triphosphate hydrolase (rxn03174_c0), EC 3.5.4.16
   2,5-Diamino-6-(5'-triphosphoryl-3',4'-trihydroxy-2'-oxopentyl)- amino-4-oxopyrimidine => 7,8-Dihydroneopterin 3'-triphosphate + H2O  (cytosol)
   Genes: EOT27124.1 or EOT27060.1

9. Tetrahydrofolate:L-glutamate gamma-ligase (ADP-forming) (rxn00689_c0), EC 6.3.2.17
   ATP + L-Glutamate + Tetrahydrofolate => THF-L-glutamate + ADP + Phosphate + H+  (cytosol)
   Genes: EOT27123.1 or EOT24628.1

10. 7-aminomethyl-7-carbaguanine:NADP+ oxidoreductase (rxn07436_c0), EC 1.7.1.13
   Base Q + 2 NADP <=> 7-Cyano-7-deazaguanine + 2 NADPH + 3 H+  (cytosol)
   Genes: EOT24324.1